Alternate Carbon and Nitrogen source, Nucleotide Metabolism in Pseudomonas putida KT2440
Subsystem of lb-wt_stationary_phaseContext_Model (extrevaro/e-merlin), a genome-scale metabolic model of Pseudomonas putida KT2440. It holds 3 reactions and 4 genes.
The model file names no subsystems; reactions are grouped by the subsystem or pathway that their identifiers have in BiGG, VMH, KEGG or MetaCyc, so a group may be only a fragment of its pathway.

- Allantoin (alltn__R_c) <=> Allantoin (alltn_c) in the cytosol. Allantoin racemase, encoded by PP_4310.
- H2O + 5-Hydroxyisourate <=> 5-Hydroxy-2-oxo-4-ureido-2,5-dihydro-1H-imidazole-5-carboxylate in the cytosol. Hydroxyisourate hydrolase (EC 3.5.2.17), encoded by PP_4285.
- 3-Ureidoisobutyrate + 2 H+ + H2O => L-3-Amino-isobutanoate + CO2 + Ammonium in the cytosol. Beta ureidopropionase, encoded by PP_0614 or PP_4034.

Genes: PP_4310, PP_4285, PP_0614, PP_4034